Fatty acid elongation in Lacticaseibacillus casei
Subsystem of Lactobacillus casei strain P3 (Tjmoutinho/Lactobacillus), a genome-scale metabolic model of Lacticaseibacillus casei. It holds 6 reactions and 1 gene.
The model file names no subsystems; reactions are grouped by the subsystem or pathway that their identifiers have in BiGG, VMH, KEGG or MetaCyc, so a group may be only a fragment of its pathway.

reaction | equation | compartment | EC | gene rule | PMID
rxn03248_c: Hexanoyl-CoA:acetyl-CoA C-acyltransferase | Acetyl-CoA + Hexanoyl-CoA <-> CoA + 3-Oxooctanoyl-CoA | cytosol | 2.3.1.16 | 1582__SBML_DOThSBML_DOT__peg_._2826 | -
rxn02680_c: Octanoyl-CoA:acetyl-CoA C-acyltransferase | Acetyl-CoA + Octanoyl-CoA <-> CoA + 3-Oxodecanoyl-CoA | cytosol | 2.3.1.16 | 1582__SBML_DOThSBML_DOT__peg_._2826 | -
rxn02804_c: myristoyl-CoA:acetylCoA C-myristoyltransferase | Acetyl-CoA + Myristoyl-CoA <-> CoA + 3-Oxopalmitoyl-CoA | cytosol | 2.3.1.155, 2.3.1.16 | 1582__SBML_DOThSBML_DOT__peg_._2826 | -
rxn03243_c: Decanoyl-CoA:acetyl-CoA C-acyltransferase | Acetyl-CoA + Decanoyl-CoA <-> CoA + 3-Oxododecanoyl-CoA | cytosol | 2.3.1.16 | 1582__SBML_DOThSBML_DOT__peg_._2826 | -
rxn00874_c: butanoyl-CoA:acetyl-CoA C-butanoyltransferase | Acetyl-CoA + Butyryl-CoA <-> CoA + 3-Oxohexanoyl-CoA | cytosol | 2.3.1.16, 2.3.1.9 | 1582__SBML_DOThSBML_DOT__peg_._2826 or 1582__SBML_DOThSBML_DOT__peg_._2826 | -
rxn06510_c: Lauroyl-CoA:acetyl-CoA C-acyltransferase | Acetyl-CoA + Lauroyl-CoA <-> CoA + 3-Oxotetradecanoyl-CoA | cytosol | 2.3.1.16 | 1582__SBML_DOThSBML_DOT__peg_._2826 | -